CP076683 (sDiegoMart/coralme): Purine and Pyrimidine Biosynthesis
Organism: an organism or community that the file does not name
21 reactions and 19 genes.
The model file names no subsystems; reactions are grouped by the subsystem or pathway that their identifiers have in BiGG, VMH, KEGG or MetaCyc, so a group may be only a fragment of its pathway.

- GTP + L-Aspartate + IMP → Phosphate + 2 H+ + GDP + N6-(1,2-Dicarboxyethyl)-AMP in the cytosol. Adenylosuccinate synthase (EC 6.3.4.4), encoded by G_PA14_65230 [KQ248_08925].
- N6-(1,2-Dicarboxyethyl)-AMP ⇌ AMP + Fumarate in the cytosol. Adenylsuccinate lyase (EC 4.3.2.2), encoded by G_PA14_30110 [KQ248_14155].
- (S)-2-[5-Amino-1-(5-phospho-D-ribosyl)imidazole-4-carboxamido]succinate ⇌ 5-Amino-1-(5-Phospho-D-ribosyl)imidazole-4-carboxamide + Fumarate in the cytosol. Adenylosuccinate lyase (EC 4.3.2.2), encoded by G_PA14_30110 [KQ248_14155].
- 10-Formyltetrahydrofolate + 5-Amino-1-(5-Phospho-D-ribosyl)imidazole-4-carboxamide ⇌ 5-Formamido-1-(5-phospho-D-ribosyl)imidazole-4-carboxamide + 5,6,7,8-Tetrahydrofolate in the cytosol. Phosphoribosylaminoimidazolecarboxamide formyltransferase (EC 2.1.2.3, 3.5.4.10), encoded by G_PA14_64200 [KQ248_09985].
- H2O + IMP ⇌ 5-Formamido-1-(5-phospho-D-ribosyl)imidazole-4-carboxamide in the cytosol. IMP cyclohydrolase (EC 2.1.2.3, 3.5.4.10), encoded by G_PA14_64200 [KQ248_09985].
- Fumarate + (S)-Dihydroorotate → Succinate + Orotate in the cytosol. Fumarate dependent DHORD (EC 1.3.98.1, 1.3.5.2), encoded by G_PA14_24640 [KQ248_13485].
- Diphosphate + Orotidine 5'-phosphate ⇌ 5-Phospho-alpha-D-ribose 1-diphosphate + Orotate in the cytosol. Orotate phosphoribosyltransferase (EC 2.4.2.10), encoded by G_PA14_70370 [KQ248_01855].
- H2O + 5-Phospho-alpha-D-ribose 1-diphosphate + L-Glutamine → L-Glutamate + Diphosphate + 5-Phospho-beta-D-ribosylamine in the cytosol. Glutamine phosphoribosyldiphosphate amidotransferase (EC 2.4.2.14), encoded by G_PA14_23920 [KQ248_13230].
- ATP + Glycine + 5-Phospho-beta-D-ribosylamine ⇌ ADP + Phosphate + H+ + N1-(5-Phospho-D-ribosyl)glycinamide in the cytosol. Phosphoribosylglycinamide synthase (EC 6.3.4.13), encoded by G_PA14_64220 [KQ248_09980].
- 10-Formyltetrahydrofolate + N1-(5-Phospho-D-ribosyl)glycinamide → H+ + 5,6,7,8-Tetrahydrofolate + N2-Formyl-N1-(5-phospho-D-ribosyl)glycinamide in the cytosol. Phosphoribosylglycinamide formyltransferase (EC 2.1.2.2), encoded by G_PA14_52050 [KQ248_19070] or G_PA14_15890 [KQ248_20845].
- ATP + H2O + L-Glutamine + N2-Formyl-N1-(5-phospho-D-ribosyl)glycinamide → ADP + L-Glutamate + Phosphate + H+ + 2-(Formamido)-N1-(5-phospho-D-ribosyl)acetamidine in the cytosol. Phosphoribosylformylglycinamidine synthase (EC 6.3.5.3), encoded by G_PA14_15740 [KQ248_20890].
- ATP + 2-(Formamido)-N1-(5-phospho-D-ribosyl)acetamidine → ADP + Phosphate + 2 H+ + 5-amino-1-(5-phospho-D-ribosyl)imidazole in the cytosol. Phosphoribosylaminoimidazole synthase (EC 6.3.3.1), encoded by G_PA14_52040 [KQ248_19065].
- ATP + Formate + N1-(5-Phospho-D-ribosyl)glycinamide → ADP + Phosphate + H+ + N2-Formyl-N1-(5-phospho-D-ribosyl)glycinamide in the cytosol. GAR transformylase-T (EC 2.1.2.-, 2.1.2.2), encoded by G_PA14_15890 [KQ248_20845].
- L-Aspartate + Carbamoyl phosphate → Phosphate + H+ + N-Carbamoyl-L-aspartate in the cytosol. Aspartate carbamoyltransferase (EC 2.1.3.2), encoded by G_PA14_05260 [KQ248_06580].
- H2O + (S)-Dihydroorotate ⇌ H+ + N-Carbamoyl-L-aspartate in the cytosol. Dihydroorotase (EC 3.5.2.3), encoded by G_PA14_05250 [KQ248_06575] or G_PA14_18710 [KQ248_20770].
- ATP + H2O + L-Glutamine + UTP → ADP + L-Glutamate + Phosphate + 2 H+ + CTP in the cytosol. CTP synthase (glutamine) (EC 6.3.4.2), encoded by G_PA14_17290 [KQ248_19650].
- H2O + NAD+ + IMP → H+ + NADH + Xanthosine 5'-phosphate in the cytosol. IMP dehydrogenase (EC 1.1.1.205), encoded by G_PA14_15310 [KQ248_11435].
- ATP + H2O + L-Glutamine + Xanthosine 5'-phosphate → L-Glutamate + 2 H+ + AMP + Diphosphate + GMP in the cytosol. GMP synthase (EC 6.3.5.2), encoded by G_PA14_15340 [KQ248_11440].
- H+ + Orotidine 5'-phosphate → CO2 + UMP in the cytosol. Orotidine-5'-phosphate decarboxylase (EC 4.1.1.23), encoded by G_PA14_26890 [KQ248_12275].
- ATP + L-Aspartate + 5-amino-1-(5-phospho-D-ribosyl)imidazole-4-carboxylate → ADP + Phosphate + H+ + (S)-2-[5-Amino-1-(5-phospho-D-ribosyl)imidazole-4-carboxamido]succinate in the cytosol. Phosphoribosylaminoimidazolesuccinocarboxamide synthase (EC 6.3.2.6), encoded by G_PA14_51240 [PA14_51240].
- Ubiquinone-8 + (S)-Dihydroorotate → Ubiquinol-8 + Orotate in the cytosol. Dihydoorotic acid dehydrogenase (quinone8) (EC 1.3.5.2), encoded by G_PA14_24640 [KQ248_13485].

Genes: G_PA14_30110, G_PA14_65230, G_PA14_64200, G_PA14_05260, G_PA14_17290, G_PA14_05250, G_PA14_18710, G_PA14_52050, G_PA14_15890, G_PA14_23920, G_PA14_15340, G_PA14_15310, G_PA14_26890, G_PA14_70370, G_PA14_64220, G_PA14_52040, G_PA14_51240, G_PA14_15740, G_PA14_24640